One subsystem of Parabacteroides distasonis ATCC 8503 (maitevs/proyecto_redes), a genome-scale metabolic model of Parabacteroides distasonis ATCC 8503: 4 reactions and 8 genes.
The model file names no subsystems; reactions are grouped by the subsystem or pathway that their identifiers have in BiGG, VMH, KEGG or MetaCyc, so a group may be only a fragment of its pathway.

1. Acetyl Coenzyme A Carboxylase, EC 6.4.1.2
   Acetyl-CoA + ATP-energy + Bicarbonate -> ADP + H+ + Malonyl-CoA + phosphate  (cytosol)
   Genes: 435591.18.peg.2722 or 435591.18.peg.75

2. Malonyl Coenzyme A-Acp Transacylase, EC 2.3.1.-, 2.3.1.0, 2.3.1.39
   Acyl carrier protein + Malonyl-CoA <-> CoA + Malonyl-[acyl-carrier protein]  (cytosol)
   Genes: 435591.18.peg.1801

3. Beta-ketoacyl-ACP synthase, EC 2.3.1.-, 2.3.1.179, 2.3.1.180
   Acetyl-ACP + H+ + Malonyl-[acyl-carrier protein] -> Acyl carrier protein + Acetoacetyl-ACP + CO2  (cytosol)
   Genes: (435591.18.peg.1526 or 435591.18.peg.2478 or 435591.18.peg.3703 or 435591.18.peg.568) and 435591.18.peg.2863

4. Acetyl Coenzyme A Acp Transacylase, EC 2.3.1.-, 2.3.1.179, 2.3.1.180
   Acetyl-CoA + Acyl carrier protein <-> Acetyl-ACP + CoA  (cytosol)
   Genes: (435591.18.peg.1526 or 435591.18.peg.2478 or 435591.18.peg.3703 or 435591.18.peg.568) and 435591.18.peg.2863

Genes: 435591.18.peg.1526, 435591.18.peg.2478, 435591.18.peg.3703, 435591.18.peg.568, 435591.18.peg.2863, 435591.18.peg.1801, 435591.18.peg.2722, 435591.18.peg.75

Subsystem: Membrane Lipid Metabolism